One subsystem of SRR9205540.asm1 (Gibbons-Lab/2021_microbiome_course_data), a genome-scale metabolic model of an organism or community that the file does not name: 72 reactions and 3 genes.
The model file names no subsystems; reactions are grouped by the subsystem or pathway that their identifiers have in BiGG, VMH, KEGG or MetaCyc, so a group may be only a fragment of its pathway.

reaction | equation | compartment | EC | gene rule | PMID
3 Hydroxyacyl ACPCoA Transacylase | (R)-3-Hydroxyoctanoyl-[acyl-carrier protein] + Coenzyme A <=> Acyl carrier protein + (R)-Hydroxyoctanoyl-CoA | cytosol | - | - | -
3 hydroxyacyl Coa dehydratase   3R  3 hydroxyoctanoyl CoA | (R)-Hydroxyoctanoyl-CoA <=> H2O + Trans-Oct-2-enoyl-CoA | cytosol | - | - | -
R hydroxy acyl CoA thioesterase  C80 | (R)-Hydroxyoctanoyl-CoA + H2O => 3 hydroxyoctanoic acid + Coenzyme A + H+ | cytosol | - | - | -
R 3 Hydroxyacid Acyl CoA Synthetase  C80 | 3 hydroxyoctanoic acid + ATP + Coenzyme A => (R)-Hydroxyoctanoyl-CoA + AMP + Diphosphate | cytosol | - | k141_17_73 or k141_58_28 | -
3R  3 Hydroxyacyl CoANADP oxidoreductase | 3-Oxooctanoyl-CoA + H+ + Nicotinamide adenine dinucleotide phosphate - reduced <=> (R)-Hydroxyoctanoyl-CoA + Nicotinamide adenine dinucleotide phosphate | cytosol | 1.1.1.36 | k141_42_171 | -
R 3 Hydroxyacid Acyl CoA Synthetase  C40 | ATP + (R)-3-Hydroxybutanoate + Coenzyme A => (R)-3-Hydroxybutyryl-CoA + AMP + Diphosphate | cytosol | - | k141_17_73 or k141_58_28 | -
3R  3 Hydroxyacyl CoANADP oxidoreductase | 3-Oxodecanoyl-CoA + H+ + Nicotinamide adenine dinucleotide phosphate - reduced <=> (R)-Hydroxydecanoyl-CoA + Nicotinamide adenine dinucleotide phosphate | cytosol | 1.1.1.36 | k141_42_171 | -
R hydroxy acyl CoA thioesterase  C100 | (R)-Hydroxydecanoyl-CoA + H2O => 3 hydroxydecanoic acid + Coenzyme A + H+ | cytosol | - | - | -
R 3 Hydroxyacid Acyl CoA Synthetase  C100 | 3 hydroxydecanoic acid + ATP + Coenzyme A => (R)-Hydroxydecanoyl-CoA + AMP + Diphosphate | cytosol | - | k141_17_73 or k141_58_28 | -
R  Hydroxyacyl CoANADP oxidoreductase | 3-Oxododecanoyl-CoA + H+ + Nicotinamide adenine dinucleotide phosphate - reduced <=> (R)-3-Hydroxydodecanoyl-CoA + Nicotinamide adenine dinucleotide phosphate | cytosol | - | k141_42_171 | -
R hydroxy acyl CoA thioesterase  C120 | (R)-3-Hydroxydodecanoyl-CoA + H2O => 3 Hydroxydodecanoic acid + Coenzyme A + H+ | cytosol | - | - | -
R 3 Hydroxyacid Acyl CoA Synthetase  C120 | 3 Hydroxydodecanoic acid + ATP + Coenzyme A => (R)-3-Hydroxydodecanoyl-CoA + AMP + Diphosphate | cytosol | - | k141_17_73 or k141_58_28 | -
R  Hydroxyacyl CoANADP oxidoreductase | 3 oxo 5Z dodedecenyl CoA + H+ + Nicotinamide adenine dinucleotide phosphate - reduced <=> (R)-Hydroxydodecanoyl-5-en-CoA + Nicotinamide adenine dinucleotide phosphate | cytosol | - | k141_42_171 | -
R hydroxy acyl CoA thioesterase  C121 | (R)-Hydroxydodecanoyl-5-en-CoA + H2O => 3 Hydroxydodecanoic 5 en acid + Coenzyme A + H+ | cytosol | - | - | -
R 3 Hydroxyacid Acyl CoA Synthetase  C121 | 3 Hydroxydodecanoic 5 en acid + ATP + Coenzyme A => (R)-Hydroxydodecanoyl-5-en-CoA + AMP + Diphosphate | cytosol | - | k141_17_73 or k141_58_28 | -
R  Hydroxyacyl CoANADP oxidoreductase | 3 oxo 6Z dodedecenyl CoA + H+ + Nicotinamide adenine dinucleotide phosphate - reduced <=> 3 hydroxy 6Z dodedecenyl CoA + Nicotinamide adenine dinucleotide phosphate | cytosol | - | k141_42_171 | -
R hydroxy acyl CoA thioesterase  C121d6 | 3 hydroxy 6Z dodedecenyl CoA + H2O => 3 Hydroxydodecanoic 6 en acid + Coenzyme A + H+ | cytosol | - | - | -
R 3 Hydroxyacid Acyl CoA Synthetase  C121d6 | 3 Hydroxydodecanoic 6 en acid + ATP + Coenzyme A => 3 hydroxy 6Z dodedecenyl CoA + AMP + Diphosphate | cytosol | - | k141_17_73 or k141_58_28 | -
3R  3 Hydroxyacyl CoANADP oxidoreductase | 3-Oxotetradecanoyl-CoA + H+ + Nicotinamide adenine dinucleotide phosphate - reduced <=> (R)-3-hydroxytetradecanoyl-coa + Nicotinamide adenine dinucleotide phosphate | cytosol | 1.1.1.36 | k141_42_171 | -
R hydroxy acyl CoA thioesterase  C140 | (R)-3-hydroxytetradecanoyl-coa + H2O => 3 Hydroxytetradecanoic acid + Coenzyme A + H+ | cytosol | - | - | -
R 3 Hydroxyacid Acyl CoA Synthetase  C140 | 3 Hydroxytetradecanoic acid + ATP + Coenzyme A => (R)-3-hydroxytetradecanoyl-coa + AMP + Diphosphate | cytosol | - | k141_17_73 or k141_58_28 | -
R  Hydroxyacyl CoANADP oxidoreductase | 3 oxo 5Z tetradecenyl CoA + H+ + Nicotinamide adenine dinucleotide phosphate - reduced <=> 3 hydroxy 5Z tetradecenyl CoA + Nicotinamide adenine dinucleotide phosphate | cytosol | - | k141_42_171 | -
R hydroxy acyl CoA thioesterase  C141 | 3 hydroxy 5Z tetradecenyl CoA + H2O => 3 hydroxy 5Z tetradecenic acid + Coenzyme A + H+ | cytosol | - | - | -
R 3 Hydroxyacid Acyl CoA Synthetase  C141 | 3 hydroxy 5Z tetradecenic acid + ATP + Coenzyme A => 3 hydroxy 5Z tetradecenyl CoA + AMP + Diphosphate | cytosol | - | k141_17_73 or k141_58_28 | -
R  Hydroxyacyl CoANADP oxidoreductase | 3 oxo 7Z tetradecenyl CoA + H+ + Nicotinamide adenine dinucleotide phosphate - reduced <=> (R)-3-hydroxy-cis-myristol-7-eoyl-CoA + Nicotinamide adenine dinucleotide phosphate | cytosol | - | k141_42_171 | -
R hydroxy acyl CoA thioesterase  C141 | (R)-3-hydroxy-cis-myristol-7-eoyl-CoA + H2O => 3 hydroxy cis myristol 7 en + Coenzyme A + H+ | cytosol | - | - | -
R 3 Hydroxyacid Acyl CoA Synthetase  C141 | 3 hydroxy cis myristol 7 en + ATP + Coenzyme A => (R)-3-hydroxy-cis-myristol-7-eoyl-CoA + AMP + Diphosphate | cytosol | - | k141_17_73 or k141_58_28 | -
R  Hydroxyacyl CoANADP oxidoreductase | 3 oxo 5Z 8Z tetradec dienyl CoA + H+ + Nicotinamide adenine dinucleotide phosphate - reduced <=> 3 hydroxy 5Z 8Z tetradecedienyl CoA + Nicotinamide adenine dinucleotide phosphate | cytosol | - | k141_42_171 | -
R hydroxy acyl CoA thioesterase  C142 | 3 hydroxy 5Z 8Z tetradecedienyl CoA + H2O => 3 hydroxy 5Z 8Z tetradecedienic acid + Coenzyme A + H+ | cytosol | - | - | -
R 3 Hydroxyacid Acyl CoA Synthetase  C142 | 3 hydroxy 5Z 8Z tetradecedienic acid + ATP + Coenzyme A => 3 hydroxy 5Z 8Z tetradecedienyl CoA + AMP + Diphosphate | cytosol | - | k141_17_73 or k141_58_28 | -
3R  3 Hydroxyacyl CoANADP oxidoreductase | 3-Oxohexanoyl-CoA + H+ + Nicotinamide adenine dinucleotide phosphate - reduced <=> (R)-Hydroxyhexanoyl-CoA + Nicotinamide adenine dinucleotide phosphate | cytosol | 1.1.1.36 | k141_42_171 | -
R hydroxy acyl CoA thioesterase  C60 | (R)-Hydroxyhexanoyl-CoA + H2O => 3 hydroxyhexanoic acid + Coenzyme A + H+ | cytosol | - | - | -
R 3 Hydroxyacid Acyl CoA Synthetase  C60 | 3 hydroxyhexanoic acid + ATP + Coenzyme A => (R)-Hydroxyhexanoyl-CoA + AMP + Diphosphate | cytosol | - | k141_17_73 or k141_58_28 | -
3R  3 Hydroxyacyl CoANADP oxidoreductase | 3 oxoheptanoyl CoA + H+ + Nicotinamide adenine dinucleotide phosphate - reduced <=> 3 Hydroxyheptanoyl CoA + Nicotinamide adenine dinucleotide phosphate | cytosol | - | k141_42_171 | -
R hydroxy acyl CoA thioesterase  C70 | 3 Hydroxyheptanoyl CoA + H2O => 3 hydroxyheptanoic acid + Coenzyme A + H+ | cytosol | - | - | -
R 3 Hydroxyacid Acyl CoA Synthetase  C70 | 3 hydroxyheptanoic acid + ATP + Coenzyme A => 3 Hydroxyheptanoyl CoA + AMP + Diphosphate | cytosol | - | k141_17_73 or k141_58_28 | -
3R  3 Hydroxyacyl CoANADP oxidoreductase | 3 Oxononanoyl CoA + H+ + Nicotinamide adenine dinucleotide phosphate - reduced <=> 3 Hydroxynonanoyl CoA + Nicotinamide adenine dinucleotide phosphate | cytosol | - | k141_42_171 | -
R hydroxy acyl CoA thioesterase  C90 | 3 Hydroxynonanoyl CoA + H2O => 3 hydroxynonanoic acid + Coenzyme A + H+ | cytosol | - | - | -
R 3 Hydroxyacid Acyl CoA Synthetase  C90 | 3 hydroxynonanoic acid + ATP + Coenzyme A => 3 Hydroxynonanoyl CoA + AMP + Diphosphate | cytosol | - | k141_17_73 or k141_58_28 | -
R  Hydroxyacyl CoANADP oxidoreductase | 3 Oxophenyldecanoyl CoA + H+ + Nicotinamide adenine dinucleotide phosphate - reduced <=> 3 Hydroxyphenyldecanoyl CoA + Nicotinamide adenine dinucleotide phosphate | cytosol | - | k141_42_171 | -
R hydroxy phenyl acyl CoA thioesterase  Phenyl C100 | 3 Hydroxyphenyldecanoyl CoA + H2O => 3 Hydroxy 10 phenyldecanoic acid + Coenzyme A + H+ | cytosol | - | - | -
R 3 Hydroxyacid Acyl CoA Synthetase  Phenyl C100 | 3 Hydroxy 10 phenyldecanoic acid + ATP + Coenzyme A => 3 Hydroxyphenyldecanoyl CoA + AMP + Diphosphate | cytosol | - | k141_17_73 | -
R  Hydroxyacyl CoANADP oxidoreductase | 3 Oxophenylbutanoyl CoA + H+ + Nicotinamide adenine dinucleotide phosphate - reduced <=> 3 Hydroxyphenylbutanoyl CoA + Nicotinamide adenine dinucleotide phosphate | cytosol | - | k141_42_171 | -
R hydroxy phenyl acyl CoA thioesterase  Phenyl C40 | 3 Hydroxyphenylbutanoyl CoA + H2O => 3 Hydroxyphenylbutanoic acid + Coenzyme A + H+ | cytosol | - | - | -
R 3 Hydroxyacid Acyl CoA Synthetase  Phenyl C40 | 3 Hydroxyphenylbutanoic acid + ATP + Coenzyme A => 3 Hydroxyphenylbutanoyl CoA + AMP + Diphosphate | cytosol | - | k141_17_73 | -
R  Hydroxyacyl CoANADP oxidoreductase | 3 Oxophenylpentanoyl CoA + H+ + Nicotinamide adenine dinucleotide phosphate - reduced <=> 3 Hydroxyphenylpentanoyl CoA + Nicotinamide adenine dinucleotide phosphate | cytosol | - | k141_42_171 | -
R hydroxy phenyl acyl CoA thioesterase  Phenyl C50 | 3 Hydroxyphenylpentanoyl CoA + H2O => 3 Hydroxy 5 phenylpentanoic acic + Coenzyme A + H+ | cytosol | - | - | -
R 3 Hydroxyacid Acyl CoA Synthetase  Phenyl C50 | 3 Hydroxy 5 phenylpentanoic acic + ATP + Coenzyme A => 3 Hydroxyphenylpentanoyl CoA + AMP + Diphosphate | cytosol | - | k141_17_73 | -
R  Hydroxyacyl CoANADP oxidoreductase | 3 Oxophenylhexanoyl CoA + H+ + Nicotinamide adenine dinucleotide phosphate - reduced <=> 3 Hydroxyphenylhexanoyl CoA + Nicotinamide adenine dinucleotide phosphate | cytosol | - | k141_42_171 | -
R hydroxy phenyl acyl CoA thioesterase  Phenyl C60 | 3 Hydroxyphenylhexanoyl CoA + H2O => 3 Hydroxy 6 phenylhexanoic acid + Coenzyme A + H+ | cytosol | - | - | -
R 3 Hydroxyacid Acyl CoA Synthetase  Phenyl C60 | 3 Hydroxy 6 phenylhexanoic acid + ATP + Coenzyme A => 3 Hydroxyphenylhexanoyl CoA + AMP + Diphosphate | cytosol | - | k141_17_73 | -
R  Hydroxyacyl CoANADP oxidoreductase | 3 Oxophenylheptanoyl CoA + H+ + Nicotinamide adenine dinucleotide phosphate - reduced <=> 3 Hydroxyphenylheptanoyl CoA + Nicotinamide adenine dinucleotide phosphate | cytosol | - | k141_42_171 | -
R hydroxy phenyl acyl CoA thioesterase  Phenyl C70 | 3 Hydroxyphenylheptanoyl CoA + H2O => 3 Hydroxy 7 phenylheptanoic acid + Coenzyme A + H+ | cytosol | - | - | -
R 3 Hydroxyacid Acyl CoA Synthetase  Phenyl C70 | 3 Hydroxy 7 phenylheptanoic acid + ATP + Coenzyme A => 3 Hydroxyphenylheptanoyl CoA + AMP + Diphosphate | cytosol | - | k141_17_73 | -
R  Hydroxyacyl CoANADP oxidoreductase | 3 Oxophenyloctanoyl CoA + H+ + Nicotinamide adenine dinucleotide phosphate - reduced <=> 3 Hydroxyphenyloctanoyl CoA + Nicotinamide adenine dinucleotide phosphate | cytosol | - | k141_42_171 | -
R hydroxy phenyl acyl CoA thioesterase  Phenyl C80 | 3 Hydroxyphenyloctanoyl CoA + H2O => 3 Hydroxy 8 phenyloctanoic acid + Coenzyme A + H+ | cytosol | - | - | -
R 3 Hydroxyacid Acyl CoA Synthetase  Phenyl C80 | 3 Hydroxy 8 phenyloctanoic acid + ATP + Coenzyme A => 3 Hydroxyphenyloctanoyl CoA + AMP + Diphosphate | cytosol | - | k141_17_73 | -
R  Hydroxyacyl CoANADP oxidoreductase | 3 Oxophenylnonanoyl CoA + H+ + Nicotinamide adenine dinucleotide phosphate - reduced <=> 3 Hydroxyphenylnonanoyl CoA + Nicotinamide adenine dinucleotide phosphate | cytosol | - | k141_42_171 | -
R hydroxy phenyl acyl CoA thioesterase  Phenyl C90 | 3 Hydroxyphenylnonanoyl CoA + H2O => 3 Hydroxy 9 phenylnonanoic acid + Coenzyme A + H+ | cytosol | - | - | -
R 3 Hydroxyacid Acyl CoA Synthetase  Phenyl C90 | 3 Hydroxy 9 phenylnonanoic acid + ATP + Coenzyme A => 3 Hydroxyphenylnonanoyl CoA + AMP + Diphosphate | cytosol | - | k141_17_73 | -
R  Hydroxyacyl CoANADP oxidoreductase | 3 Oxo 6 acetylthiohexanoyl CoA + H+ + Nicotinamide adenine dinucleotide phosphate - reduced <=> 3 Hydroxy 6 acetylthiohexanoyl CoA + Nicotinamide adenine dinucleotide phosphate | cytosol | - | k141_42_171 | -
R hydroxy acetylthio acyl CoA thioesterase  Acetylthio C60 | 3 Hydroxy 6 acetylthiohexanoyl CoA + H2O => 3 Hydroxy 6acetylthiohexanoic acid + Coenzyme A + H+ | cytosol | - | - | -
R 3 Hydroxyacid Acyl CoA Synthetase  Acetylthio C60 | 3 Hydroxy 6acetylthiohexanoic acid + ATP + Coenzyme A => 3 Hydroxy 6 acetylthiohexanoyl CoA + AMP + Diphosphate | cytosol | - | k141_17_73 | -
R 3 Hydroxyacid Acyl CoA Synthetase  C101 | 3 Hydroxy 4Z decenic acid + ATP + Coenzyme A => 3 Hydroxy 4Z decenoyl CoA + AMP + Diphosphate | cytosol | - | k141_17_73 or k141_58_28 | -
R hydroxy phenyl acyl CoA thioesterase  C101 | 3 Hydroxy 4Z decenoyl CoA + H2O => 3 Hydroxy 4Z decenic acid + Coenzyme A + H+ | cytosol | - | - | -
R 3 Hydroxyacid Acyl CoA Synthetase  C160 | 3 Hydroxyhexadecanoic acid + ATP + Coenzyme A => 3 Hydroxyhexadecanoyl CoA + AMP + Diphosphate | cytosol | - | k141_17_73 or k141_58_28 | -
R hydroxy acyl CoA thioesterase  C160 | 3 Hydroxyhexadecanoyl CoA + H2O => 3 Hydroxyhexadecanoic acid + Coenzyme A + H+ | cytosol | - | - | -
R 3 Hydroxyacid Acyl CoA Synthetase  C50 | 3 Hydroxypentanoic acid + ATP + Coenzyme A => 3 Hydroxpypentoyl CoA + AMP + Diphosphate | cytosol | - | k141_17_73 or k141_58_28 | -
3 hydroxyacyl Coa dehydratase   3R  3 hydroxypentanoyl CoA | 3 Hydroxpypentoyl CoA <=> H2O + Pent-2-enoyl-CoA | cytosol | - | - | -
R hydroxy acyl CoA thioesterase  C50 | 3 Hydroxpypentoyl CoA + H2O => 3 Hydroxypentanoic acid + Coenzyme A + H+ | cytosol | - | - | -
R 3 Hydroxyacid Acyl CoA Synthetase  Acetylthio C40 | 3 Hydroxy 4 acetylthiobutanoic acid + ATP + Coenzyme A => 3 Hydroxy 4 acetylthiobutanyl CoA + AMP + Diphosphate | cytosol | - | k141_17_73 | -
R hydroxy acetylthio acyl CoA thioesterase  Acetylthio C40 | 3 Hydroxy 4 acetylthiobutanyl CoA + H2O => 3 Hydroxy 4 acetylthiobutanoic acid + Coenzyme A + H+ | cytosol | - | - | -

Subsystem: PHAs Metabolism